bin1 (pavan-kumar-s/community_modelling): glycine biosynthesis II
Organism: an organism or community that the file does not name
10 reactions and 8 genes.

1. pyruvate:NAD+ 2-oxidoreductase (CoA-acetylating), EC 1.2.4.1
   Pyruvate + NAD + CoA => CO2 + NADH + Acetyl-CoA  (cytosol)
   Genes: NODE_5_285650_288310 or NODE_5_290439_291812 or NODE_5_288946_290217 or NODE_8_128716_127367

2. glycine synthase, EC 1.4.4.2
   NAD + Glycine + Tetrahydrofolate => CO2 + NH3 + NADH + 5-10-Methylenetetrahydrofolate  (cytosol)
   Genes: NODE_2_370656_367786 or NODE_2_372295_371204 or NODE_5_290439_291812 or NODE_8_128716_127367

3. Dihydrolipoamide:NAD+ oxidoreductase, EC 1.8.1.4, 1.6.4.3
   NAD + Dihydrolipoamide <=> H+ + NADH + Lipoamide  (cytosol)
   Genes: NODE_5_290439_291812 or NODE_8_128716_127367

4. 2-oxoadipate dehydrogenase complex, EC 1.2.4.2
   H+ + NAD + CoA + 2-Oxoadipate => CO2 + NADH + Glutaryl-CoA  (cytosol)
   Genes: NODE_3_501337_504141 or NODE_3_504165_505376 or NODE_5_290439_291812 or NODE_8_128716_127367

5. S-Aminomethyldihydrolipoylprotein:(6S)-tetrahydrofolate aminomethyltransferase (ammonia-forming), EC 2.1.2.10
   H2O + 5-10-Methenyltetrahydrofolate <=> H+ + 5-Formyltetrahydrofolate  (cytosol)
   Genes: NODE_2_372295_371204

6. 2-Oxoglutarate dehydrogenase complex, EC 1.2.4.2
   NAD + 2-Oxoglutarate + CoA => CO2 + NADH + Succinyl-CoA  (cytosol)
   Genes: NODE_3_501337_504141 or NODE_3_504165_505376 or NODE_5_290439_291812 or NODE_8_128716_127367

7. enzyme N6-(dihydrolipoyl)lysine:NAD+ oxidoreductase, EC 1.8.1.4, 1.6.4.3
   NAD + Dihydrolipoamide-E <=> H+ + NADH + Enzyme N6-(lipoyl)lysine  (cytosol)
   Genes: NODE_5_290439_291812 or NODE_8_128716_127367

8. glycine:lipoylprotein oxidoreductase (decarboxylating and acceptor-aminomethylating), EC 1.4.4.2
   H+ + Glycine + Lipoylprotein <=> CO2 + S-Aminomethyldihydrolipoylprotein  (cytosol)
   Genes: NODE_2_370656_367786

9. S-aminomethyldihydrolipoylprotein:(6S)-tetrahydrofolate aminomethyltransferase (ammonia-forming), EC 2.1.2.10
   Tetrahydrofolate + S-Aminomethyldihydrolipoylprotein => NH3 + 5-10-Methylenetetrahydrofolate + Dihydrolipolprotein  (cytosol)
   Genes: NODE_2_372295_371204

10. dihydrolipoylprotein:NAD+ oxidoreductase, EC 1.8.1.4, 1.6.4.3
   NAD + Dihydrolipolprotein <=> H+ + NADH + Lipoylprotein  (cytosol)
   Genes: NODE_5_290439_291812 or NODE_8_128716_127367

Genes: NODE_5_285650_288310, NODE_5_290439_291812, NODE_5_288946_290217, NODE_8_128716_127367, NODE_2_370656_367786, NODE_2_372295_371204, NODE_3_501337_504141, NODE_3_504165_505376